One subsystem of Salmonella typhimurium LT2 SEED model (ModelSEED/ProjectNotebooks), a genome-scale metabolic model of Salmonella enterica subsp. enterica serovar Typhimurium str. LT2: 14 reactions and 18 genes.

reaction | equation | compartment | EC | gene rule | PMID
L-threonine ammonia-lyase | L-Threonine -> NH3 + 2-Oxobutyrate | cytosol | 4.3.1.19 | peg.3134 or peg.3770 | -
(S)-2-Aceto-2-hydroxybutanoate pyruvate-lyase (carboxylating) | 2-Oxobutyrate + 2-Hydroxyethyl-ThPP <-> TPP + 2-Aceto-2-hydroxybutanoate | cytosol | 2.2.1.6 | (peg.114 and peg.115) or (peg.3669 and peg.3670) or (peg.3766 and peg.3767) | -
pyruvate:thiamin diphosphate acetaldehydetransferase | Pyruvate + TPP + H+ -> CO2 + 2-Hydroxyethyl-ThPP | cytosol | 1.2.4.1 | (peg.114 and peg.115) or peg.150 or peg.2327 or (peg.3669 and peg.3670) or (peg.3766 and peg.3767) | -
2-Acetolactate pyruvate-lyase (carboxylating) | TPP + ALCTT <-> Pyruvate + 2-Hydroxyethyl-ThPP | cytosol | 2.2.1.6 | (peg.114 and peg.115) or (peg.3669 and peg.3670) or (peg.3766 and peg.3767) | -
(S)-2-Aceto-2-hydroxybutanoate:NADP+ oxidoreductase (isomerizing) | 2-Aceto-2-hydroxybutanoate <-> (R)-3-Hydroxy-3-methyl-2-oxopentanoate | cytosol | 1.1.1.86 | peg.3774 | -
(R)-2,3-Dihydroxy-3-methylpentanoate:NADP+ oxidoreductase | NADP + 2,3-Dihydroxy-3-methylvalerate <-> NADPH + H+ + (R)-3-Hydroxy-3-methyl-2-oxopentanoate | cytosol | 1.1.1.86 | peg.3774 | -
(R)-2,3-Dihydroxy-3-methylbutanoate:NADP+ oxidoreductase | NADP + 2,3-Dihydroxy-isovalerate <-> NADPH + H+ + 2-Oxo-3-hydroxyisovalerate | cytosol | 1.1.1.86 | peg.3774 | -
2-Acetolactate methylmutase | ALCTT <-> 2-Oxo-3-hydroxyisovalerate | cytosol | 5.4.99.3 | peg.3774 | -
2,3-Dihydroxy-3-methylbutanoate hydro-lyase | 2,3-Dihydroxy-isovalerate -> H2O + 3-Methyl-2-oxobutanoate | cytosol | 4.2.1.9 | peg.3769 | -
3-Carboxy-3-hydroxy-4-methylpentanoate 3-methyl-2-oxobutanoate-lyase | H2O + Acetyl-CoA + 3-Methyl-2-oxobutanoate -> CoA + H+ + 2-Isopropylmalate | cytosol | 2.3.3.13 | peg.111 | -
2-Isopropylmalate hydro-lyase | 2-Isopropylmalate <-> H2O + 2-Isopropylmaleate | cytosol | 4.2.1.33 | (peg.108 and peg.109) or (peg.315 and peg.316) | -
3-Isopropylmalate hydro-lyase | 3-Isopropylmalate <-> H2O + 2-Isopropylmaleate | cytosol | 4.2.1.33 | (peg.108 and peg.109) or (peg.315 and peg.316) | -
(R)-2,3-Dihydroxy-3-methylpentanoate hydro-lyase | 2,3-Dihydroxy-3-methylvalerate -> H2O + 3MOP | cytosol | 4.2.1.9 | peg.3769 | -
3-Isopropylmalate:NAD+ oxidoreductase | NAD + 3-Isopropylmalate <-> NADH + H+ + 2-isopropyl-3-oxosuccinate | cytosol | 1.1.1.85 | peg.110 | -

Genes: peg.114, peg.115, peg.150, peg.2327, peg.3669, peg.3670, peg.3766, peg.3767, peg.108, peg.109, peg.315, peg.316, peg.111, peg.3774, peg.3134, peg.3770, peg.3769, peg.110

Subsystem: Branched-Chain Amino Acid Biosynthesis